Tryptophan metabolism in Pseudomonas syringae pv. tomato (strain DC3000)
Subsystem of Path2Models BMID000000140383, a genome-scale metabolic model of Pseudomonas syringae pv. tomato (strain DC3000). It holds 15 reactions and 19 genes.
The model assigns no subsystems; reactions are grouped by the KEGG pathway of their KEGG reaction, so a group may be only a fragment of its pathway. Arrows are two-way because the pipeline did not curate directions.

reaction | equation | compartment | EC | gene rule | PMID
MNXR1863_i: (S)-3-Hydroxybutanoyl-CoA hydro-lyase | H2O + crotonoyl-CoA(4-) <=> (S)-3-hydroxybutanoyl-CoA(4-) | intracellular | 4.2.1.-, 4.2.1.116, 4.2.1.17, 4.2.1.55 | PSPTO_RS10695 or PSPTO_RS14060 or PSPTO_RS16345 or fadB | -
MNXR2899_i: (S)-3-Hydroxybutanoyl-CoA:NAD+ oxidoreductase | H(+) + NADH(2-) + acetoacetyl-CoA(4-) <=> (S)-3-hydroxybutanoyl-CoA(4-) + NAD(+) | intracellular | 1.1.1.157, 1.1.1.211, 1.1.1.35 | fadB | -
MNXR103_i: 2-oxoadipate dehydrogenase complex | CoA + 2-oxoadipate(2-) + NAD(+) <=> NADH(2-) + CO(2) + glutaryl-CoA(5-) | intracellular | 1.2.1.52, 1.2.4.2, 1.8.1.4, 2.3.1.61 | PSPTO_RS11425 | -
MNXR58248_i: Glutaryl-CoA:(acceptor) 2,3-oxidoreductase (decarboxylating) | CO(2) + crotonoyl-CoA(4-) + a reduced electron-transfer flavoprotein <=> Electron-transferring flavoprotein + glutaryl-CoA(5-) | intracellular | 1.3.8.6, 1.3.99.7 | PSPTO_RS28300 | -
MNXR7538_i: L-tryptophan:oxygen 2-oxidoreductase (decarboxylating) | dioxygen + L-tryptophan zwitterion <=> CO(2) + H2O + indole-3-acetamide | intracellular | 1.13.12.3 | PSPTO_RS02700 | -
MNXR55042_i: Indole-3-acetamide amidohydrolase | H2O + indole-3-acetamide <=> NH4(+) + indole-3-acetate | intracellular | 3.5.1.4 | PSPTO_RS12585 or PSPTO_RS23435 | -
MNXR654_i: Indole-3-acetaldehyde:NAD+ oxidoreductase | H2O + indole-3-acetaldehyde + NAD(+) <=> 2 H(+) + NADH(2-) + indole-3-acetate | intracellular | 1.2.1.3 | exaC or amaB or PSPTO_RS18835 | -
MNXR275_i: 5-Hydroxyindoleacetaldehyde:NAD+ oxidoreductase | 2 H(+) + NADH(2-) + (5-hydroxyindol-3-yl)acetate <=> (5-hydroxyindol-3-yl)acetaldehyde + H2O + NAD(+) | intracellular | 1.2.1.3 | exaC or amaB or PSPTO_RS18835 | -
MNXR276_i: 5-Hydroxytryptamine:oxygen oxidoreductase(deaminating)(flavin-containing) | H(+) + H2O + serotonin + dioxygen <=> H(+) + (5-hydroxyindol-3-yl)acetaldehyde + NH4(+) + hydrogen peroxide | intracellular | 1.4.3.21, 1.4.3.22, 1.4.3.4 | PSPTO_RS26240 | -
MNXR274_i: 5-hydroxyindoleacetaldehyde:oxygen oxidoreductase | H(+) + (5-hydroxyindol-3-yl)acetate + hydrogen peroxide <=> (5-hydroxyindol-3-yl)acetaldehyde + H2O + dioxygen | intracellular | 1.2.3.1 | exaC or amaB or PSPTO_RS18835 | -
MNXR46091_i: R02670 | 2 H(+) + 2 hydrogen peroxide + 2 superoxide + Cinnavalininate <=> 2 3-hydroxyanthranilate + 4 dioxygen | intracellular | 1.11.1.21, 1.11.1.6 | katB or katE or katG | -
MNXR280_i: 5-Hydroxykynurenamine:oxygen oxidoreductase(deaminating)(flavin-containing) | H2O + 5-hydroxykynurenamine + dioxygen <=> NH4(+) + H2O + hydrogen peroxide + quinoline-4,6-diol | intracellular | 1.4.3.4 | PSPTO_RS26240 | -
MNXR54910_i: 3-Hydroxykynurenamine:oxygen oxidoreductase(deaminating)(flavin-containing) | dioxygen + 3-Hydroxykynurenamine <=> NH4(+) + hydrogen peroxide + quinoline-4,8-diol | intracellular | 1.4.3.4 | PSPTO_RS26240 | -
MNXR5148_i: Tryptamine:oxygen oxidoreductase(deaminating) | H(+) + H2O + dioxygen + tryptaminium <=> H(+) + NH4(+) + hydrogen peroxide + indole-3-acetaldehyde | intracellular | 1.4.3.21, 1.4.3.22, 1.4.3.4 | PSPTO_RS26240 | -
MNXR341_i: Acetyl-CoA:acetyl-CoA C-acetyltransferase | CoA + acetoacetyl-CoA(4-) <=> 2 acetyl-CoA(4-) | intracellular | 2.3.1.16, 2.3.1.9 | PSPTO_RS03915 or PSPTO_RS05050 or PSPTO_RS16350 | -